De Novo Triacylglycerol Biosynthesis TG(14:0/22:5(7Z,10Z,13Z,16Z,19Z)/18:3(9Z,12Z,15Z)) (SMP0016890, PW017765)

Organism: Homo sapiens
Category: Metabolic

Description
A triglyceride (TG, triacylglycerol, TAG, or triacylglyceride) is an ester derived from glycerol and three fatty acids. Triglycerides are the main constituents of body fat in humans and other animals, as well as vegetable fat. They are also present in the blood to enable the bidirectional transference of adipose fat and blood glucose from the liver, and are a major component of human skin oils. (Wikipedia) De novo biosynthesis of triglycerides is also known as the phosphatidic acid pathway, and it is mainly associated with the liver and adipose tissue. All membrane-localized enzymes are coloured dark green in the image. First, dihydroxyacetone phosphate (or glycerone phosphate) from glycolysis is used by the cytosolic enzyme glycerol-3-phosphate dehydrogenase [NAD(+)] to synthesize sn-glycerol 3-phosphate. Second, the mitochondrial outer membrane enzyme glycerol-3-phosphate acyltransferase esterifies an acyl-group to the sn-1 position of sn-glycerol 3-phosphate to form 1-acyl-sn-glycerol 3-phosphate (lysophosphatidic acid or LPA). The next three steps are localized to the endoplasmic reticulum membrane. The enzyme 1-acyl-sn-glycerol-3-phosphate acyltransferase converts LPA into phosphatidic acid (1,2-diacyl-sn-glycerol 3-phosphate) by esterifying an acyl-group to the sn-2 position of the glycerol backbone. Next, magnesium-dependent phosphatidate phosphatase catalyzes the conversion of phosphatidic acid into diacylglycerol. Last, the enzyme diacylglycerol O-acyltransferase synthesizes triacylglycerol from diacylglycerol and a fatty acyl-CoA.

Steps
1. NADH + Dihydroxyacetone phosphate + Hydrogen Ion => NAD + Glycerol 3-phosphate; enzyme: Glycerol-3-phosphate dehydrogenase [NAD(+)], cytoplasmic (GPD1)
2. Tetradecanoyl-CoA + Glycerol 3-phosphate => Coenzyme A + LPA(14:0/0:0); enzyme: Glycerol-3-phosphate acyltransferase 1, mitochondrial (GPAM)
3. Clupanodonoyl-CoA + LPA(14:0/0:0) => Coenzyme A + PA(14:0/22:5(7Z,10Z,13Z,16Z,19Z)); enzyme: 1-acyl-sn-glycerol-3-phosphate acyltransferase alpha (AGPAT1)
4. Water + PA(14:0/22:5(7Z,10Z,13Z,16Z,19Z)) => DG(14:0/22:5(7Z,10Z,13Z,16Z,19Z)/0:0) + Phosphate; enzyme: Phosphatidate phosphatase LPIN1 (LPIN1)
5. alpha-Linolenoyl-CoA + DG(14:0/22:5(7Z,10Z,13Z,16Z,19Z)/0:0) => Coenzyme A + TG(14:0/22:5(7Z,10Z,13Z,16Z,19Z)/18:3(9Z,12Z,15Z)); enzyme: Diacylglycerol O-acyltransferase 1 (DGAT1)

Linked pathways
Glycolysis via Dihydroxyacetone phosphate

Proteins
Glycerol-3-phosphate acyltransferase 1, mitochondrial (GPAM, Q9HCL2); Glycerol-3-phosphate dehydrogenase [NAD(+)], cytoplasmic (GPD1, P21695); 1-acyl-sn-glycerol-3-phosphate acyltransferase alpha (AGPAT1, Q99943); Diacylglycerol O-acyltransferase 1 (DGAT1, O75907); Phosphatidate phosphatase LPIN1 (LPIN1, Q14693)

Metabolites
Clupanodonoyl-CoA; Coenzyme A; DG(14:0/22:5(7Z,10Z,13Z,16Z,19Z)/0:0); Dihydroxyacetone phosphate; Glycerol 3-phosphate; Hydrogen Ion; LPA(14:0/0:0); NAD; NADH; PA(14:0/22:5(7Z,10Z,13Z,16Z,19Z)); Phosphate; TG(14:0/22:5(7Z,10Z,13Z,16Z,19Z)/18:3(9Z,12Z,15Z)); Tetradecanoyl-CoA; Water; alpha-Linolenoyl-CoA

References
PMID 18238778, PMID 21873652, PMID 16214399, PMID 8944226, PMID 24549054, PMID 7772607, PMID 14702039, PMID 17974005